One subsystem of AGORA2 Cutibacterium acnes HL027PA1, a genome-scale metabolic model of Cutibacterium acnes HL027PA1, version 2.01: 4 reactions and 6 genes.

1. Diphosphomevalonate Decarboxylase, Cytosol
   (R)-5-Diphosphomevalonate + ATP → ADP + CO2 + Isopentenyl diphosphate + phosphate  (cytosol)
   Genes: WP_002519989.1

2. Isopentenyl-Diphosphate D-Isomerase, EC 5.3.3.2
   Isopentenyl diphosphate ⇌ Dimethylallyl diphosphate  (cytosol)
   Genes: HMPREF9609_RS09385 or WP_002516279.1

3. (2E,6E)-farnesyl-diphosphate diphosphate-lyase(alpha-farnesene-forming)
   Farnesyl diphosphate ⇌ alpha-Farnesene + Diphosphate  (cytosol)
   Genes: WP_002517990.1 or HMPREF9609_RS05465

4. Mevalonate Kinase (ATP) Cytosol
   ATP + (R)-mevalonate → (R)-5-phosphonatomevalonate(3-) + ADP + H+  (cytosol)
   Genes: HMPREF9609_RS12365

Genes: WP_002519989.1, WP_002517990.1, HMPREF9609_RS05465, HMPREF9609_RS09385, WP_002516279.1, HMPREF9609_RS12365

Subsystem: Squalene and cholesterol synthesis